One subsystem of Path2Models BMID000000141658, a genome-scale metabolic model of Pseudomonas fulva (strain 12-X): 5 reactions and 10 genes.
The model assigns no subsystems; reactions are grouped by the KEGG pathway of their KEGG reaction, so a group may be only a fragment of its pathway. Arrows are two-way because the pipeline did not curate directions.

- 2-oxoglutarate + L-phenylalanine ⇌ keto-phenylpyruvate + L-glutamate in the intracellular. L-Phenylalanine:2-oxoglutarate aminotransferase (EC 2.6.1.1, 2.6.1.24, 2.6.1.42, 2.6.1.5, 2.6.1.57, 2.6.1.58, 2.6.1.60, 2.6.1.7, 2.6.1.9), encoded by Psefu_3086 or Psefu_2019 or Psefu_3660 or MetaCyc_GHQV_721_MONOMER or MetaCyc_GHQV_2741_MONOMER or MetaCyc_GHQV_3145_MONOMER or MetaCyc_GHQV_3720_MONOMER or MetaCyc_GHQV_2260_MONOMER or MetaCyc_GHQV_2757_MONOMER.
- pyruvate + L-phenylalanine ⇌ keto-phenylpyruvate + L-alanine zwitterion in the intracellular. L-phenylalanine:pyruvate aminotransferase (EC 2.6.1.58), encoded by Psefu_2019 or Psefu_3086 or Psefu_3660.
- H(+) + L-lysinium(1+) ⇌ CO(2) + cadaverine in the intracellular. L-lysine carboxy-lyase (cadaverine-forming) (EC 4.1.1.18), encoded by MetaCyc_GHQV_2295_MONOMER.
- H(+) + H2O + L-1-piperideine-6-carboxylate ⇌ allysine zwitterion in the intracellular. (S)-2-Amino-6-oxohexanoate hydro-lyase (spontaneous) (EC 1.4.1.18), no gene assigned.
- H2O + L-lysinium(1+) + NAD(+) ⇌ H(+) + NADH(2-) + NH4(+) + allysine zwitterion in the intracellular. L-Lysine:NAD+ 6-oxidoreductase (deaminating) (EC 1.4.1.18), no gene assigned.

Genes: Psefu_3086, Psefu_2019, Psefu_3660, MetaCyc_GHQV_721_MONOMER, MetaCyc_GHQV_2741_MONOMER, MetaCyc_GHQV_3145_MONOMER, MetaCyc_GHQV_3720_MONOMER, MetaCyc_GHQV_2260_MONOMER, MetaCyc_GHQV_2757_MONOMER, MetaCyc_GHQV_2295_MONOMER

Subsystem: Tropane, piperidine and pyridine alkaloid biosynthesis